2702.172 (emmamglass/bacterialvaginosis_interactions): Selenocompound metabolism
Organism: Gardnerella vaginalis
4 reactions and 11 genes.
The model file names no subsystems; reactions are grouped by the subsystem or pathway that their identifiers have in BiGG, VMH, KEGG or MetaCyc, so a group may be only a fragment of its pathway.
Identifiers like abq:ABAZ39_06030 are KEGG genes, often of other species, which seem to stand in for this genome's matching genes.

1. ATP:selenate adenylyltransferase (rxn23129_c), EC 2.7.7.4
   Selenate + ATP ⇌ PPi + Adenylylselenate  (cytosol)
   Genes: abq:ABAZ39_06030 or rpe:RPE_1761 or pmob:HG718_01310 or gak:X907_0578 or azt:TSH58p_03810

2. Hydrogen selenide:NADP+ oxidoreductase (rxn32752_c), EC 1.8.1.-, 1.8.1.9
   Selenite + 3 NADPH + 4 H+ ⇌ Selenide + 3 H2O + 3 NADP  (cytosol)
   Genes: cmr:Cycma_1744 or gvg:HMPREF0421_20118 or tvo:TVG1183005 or tsm:ASU32_13775

3. methaneselenol:NADP+ oxidoreductase (rxn16213_c), EC 1.8.1.9
   Methylselenic acid + 2 NADPH + 3 H+ ⇌ Methaneselenol + 2 H2O + 2 NADP  (cytosol)
   Genes: cmr:Cycma_1744 or gvg:HMPREF0421_20118 or tvo:TVG1183005 or tsm:ASU32_13775

4. 5-methyltetrahydropteroyltri-L-glutamate:L-selenohomocysteine Se-methyltransferase (rxn16206_c), EC 2.1.1.13, 2.1.1.14
   5-Methyltetrahydropteroyltri-L-glutamate + Selenohomocysteine ⇌ Tetrahydropteroyltri-L-glutamate + Selenomethionine  (cytosol)
   Genes: daa:AKL17_2636 or gvh:HMPREF9231_0819